nitrate reduction VI (assimilatory) in an organism or community that the file does not name
Subsystem of metaCycRxns (SysBioChalmers/RAVEN), a genome-scale metabolic model of an organism or community that the file does not name. It holds 4 reactions.

1. assimilatory ferredoxin-nitrate reductase, EC 1.7.7.2
   Nitrate + 2 H+ + 2 Reduced-ferredoxins -> Nitrite + 2 Oxidized-ferredoxins + H2O

2. ammonia:ferredoxin oxidoreductase, EC 1.7.7.1
   Nitrite + 8 H+ + 6 Reduced-ferredoxins -> NH3 + 6 Oxidized-ferredoxins + 2 H2O

3. L-Glutamate:NADP+ oxidoreductase (deaminating), EC 1.4.1.4
   L-Glutamate + NADP + H2O <-> 2-Oxoglutarate + NH3 + NADPH + H+

4. L-Glutamate:ammonia ligase (ADP-forming), EC 6.3.1.2
   NH3 + ATP + L-Glutamate -> ADP + L-Glutamine + H+ + Phosphate